Transport, extracellular in Arthrobacter crystallopoietes DSM 20117
Subsystem of EMBL GEMs Arthrobacter crystallopoietes DSM 20117, a genome-scale metabolic model of Arthrobacter crystallopoietes DSM 20117. It holds 48 reactions and 39 genes.
The model file names no subsystems; reactions are grouped by the subsystem or pathway that their identifiers have in BiGG, VMH, KEGG or MetaCyc, so a group may be only a fragment of its pathway.

- 4-Aminobutanoate [extracellular space] + H+ [extracellular space] ⇌ 4-Aminobutanoate [cytosol] + H+ [cytosol]. 4 aminobutyrate reversible transport in via proton symport, encoded by WP_074703340.1.
- Acetoacetate [extracellular space] + H+ [extracellular space] ⇌ Acetoacetate [cytosol] + H+ [cytosol]. Acetoacetate transport via proton symport, encoded by WP_074701018.1.
- Acetaldehyde [extracellular space] ⇌ Acetaldehyde [cytosol]. Acetaldehyde reversible transport, spontaneous (no gene).
- Adenine [extracellular space] + H+ [extracellular space] → Adenine [cytosol] + H+ [cytosol]. Adenine transport in via proton symport, encoded by WP_074699708.1.
- L-Alanine [extracellular space] + H+ [extracellular space] ⇌ L-Alanine [cytosol] + H+ [cytosol]. L alanine reversible transport via proton symport, encoded by WP_074699925.1 or WP_074701220.1 or WP_074702711.1.
- L-Alanine [extracellular space] + Sodium [extracellular space] → L-Alanine [cytosol] + Sodium [cytosol]. Alanine-Sodium symporter, encoded by WP_074702711.1.
- D Arabinose [extracellular space] ⇌ D Arabinose [cytosol]. D arabinose reversible transport, no gene assigned.
- L-Arginine [extracellular space] + H+ [extracellular space] → L-Arginine [cytosol] + H+ [cytosol]. L arganine reversible transport via proton symport, encoded by WP_074700179.1.
- L-Arginine [extracellular space] ⇌ L-Arginine [cytosol]. ARGtiDF, encoded by WP_083339958.1.
- L-Aspartate [extracellular space] + 2 H+ [extracellular space] → L-Aspartate [cytosol] + 2 H+ [cytosol]. Aspartate transport via proton symport (2 H), encoded by WP_083339741.1.
- Butyrate (n-C4:0) [extracellular space] + H+ [extracellular space] ⇌ Butyrate (n-C4:0) [cytosol] + H+ [cytosol]. Butyrate transport via proton symport, reversible, encoded by WP_074701018.1.
- Benzoate [extracellular space] ⇌ Benzoate [cytosol]. Benzoate transport (diffusion), spontaneous (no gene).
- Choline [extracellular space] + H+ [extracellular space] ⇌ Choline [cytosol] + H+ [cytosol]. Choline transport via proton symport, encoded by WP_074700016.1.
- CO2 [extracellular space] ⇌ CO2 [cytosol]. CO2 transporter via diffusion, spontaneous (no gene).
- Deoxyadenosine [extracellular space] + H+ [extracellular space] → Deoxyadenosine [cytosol] + H+ [cytosol]. Deoxyadenosine transport in via proton symport, encoded by WP_074700029.1.
- ATP [cytosol] + H2O [cytosol] + Deoxyribose [extracellular space] → ADP [cytosol] + H+ [cytosol] + Phosphate [cytosol] + Deoxyribose [cytosol]. Deoxyribose transport via ABC system, encoded by WP_074700819.1 and WP_074700820.1 and WP_074700821.1 and WP_074700823.1.
- Ethanolamine [extracellular space] ⇌ Ethanolamine [cytosol]. Ethanolamine transport via diffusion  extracellular, no gene assigned.
- Formate [extracellular space] ⇌ Formate [cytosol]. Formate transport via diffusion, encoded by WP_074699078.1.
- Fumarate [extracellular space] + 2 H+ [extracellular space] → Fumarate [cytosol] + 2 H+ [cytosol]. Fumarate transport via proton symport (2 H), encoded by WP_083339741.1.
- D-Glyceraldehyde [extracellular space] ⇌ D-Glyceraldehyde [cytosol]. Glyceraldehyde facilitated diffusion, encoded by WP_074701934.1.
- Glycolate [extracellular space] + H+ [extracellular space] ⇌ Glycolate [cytosol] + H+ [cytosol]. Glycolate transport via proton symport, reversible, encoded by WP_083339921.1.
- Glycerol [cytosol] ⇌ Glycerol [extracellular space]. Glycerol transport via channel, encoded by WP_074701934.1.
- Glycine [extracellular space] + H+ [extracellular space] ⇌ Glycine [cytosol] + H+ [cytosol]. Glycine reversible transport via proton symport, encoded by WP_074699925.1 or WP_074702711.1.
- Guanosine [extracellular space] + H+ [extracellular space] → Guanosine [cytosol] + H+ [cytosol]. Guanosine transport in via proton symport, encoded by WP_074700029.1.
- Guanine [extracellular space] + H+ [extracellular space] → Guanine [cytosol] + H+ [cytosol]. Guanine reversible transport via proton symport, encoded by WP_074699708.1 or WP_074700160.1.
- H2O [extracellular space] ⇌ H2O [cytosol]. H2O transport via diffusion, encoded by WP_083339814.1 (can also be spontaneous).
- Hydrogen sulfide [extracellular space] ⇌ Hydrogen sulfide [cytosol]. H2St, spontaneous (no gene).
- H+ [extracellular space] + Hypoxanthine [extracellular space] → H+ [cytosol] + Hypoxanthine [cytosol]. Hypoxanthine reversible transport via proton symport, encoded by WP_074700160.1.
- H+ [extracellular space] + Potassium [extracellular space] → H+ [cytosol] + Potassium [cytosol]. Potassium reversible transport  via proton symport, encoded by WP_074699281.1 or WP_074701114.1 or (WP_074701114.1 and WP_074701115.1) or (WP_074701114.1 and WP_083339522.1).
- H+ [extracellular space] + Lactose [extracellular space] ⇌ H+ [cytosol] + Lactose [cytosol]. Lactose transport via proton symport, no gene assigned.
- H+ [extracellular space] + L-Lactate [extracellular space] ⇌ H+ [cytosol] + L-Lactate [cytosol]. L lactate reversible transport via proton symport, encoded by WP_083339921.1.
- H+ [extracellular space] + L-Lysine [extracellular space] → H+ [cytosol] + L-Lysine [cytosol]. L lysine reversible transport via proton symport, encoded by WP_074700564.1.
- L-Lysine [extracellular space] ⇌ L-Lysine [cytosol]. LYStiDF, encoded by WP_083339958.1.
- 2 H+ [extracellular space] + L-Malate [extracellular space] → 2 H+ [cytosol] + L-Malate [cytosol]. Malate transport via proton symport (2 H), encoded by WP_083339741.1.
- Sodium [cytosol] + H+ [extracellular space] → H+ [cytosol] + Sodium [extracellular space]. Sodium proton antiporter  HNA is 11, encoded by WP_074698730.1 or WP_074699568.1 or WP_074701047.1 or WP_074701049.1.
- Ammonium [extracellular space] ⇌ Ammonium [cytosol]. Ammonia reversible transport, encoded by WP_074702038.1 (can also be spontaneous).
- Nitric oxide [extracellular space] ⇌ Nitric oxide [cytosol]. NO transport (diffusion), no gene assigned.
- O2 [extracellular space] ⇌ O2 [cytosol]. O2 transport  diffusion, spontaneous (no gene).
- Ornithine [extracellular space] ⇌ Ornithine [cytosol]. Ornithine transport via diffusion, encoded by WP_083339958.1.
- H+ [extracellular space] + Phosphate [extracellular space] ⇌ H+ [cytosol] + Phosphate [cytosol]. Phosphate reversible transport via symport, encoded by WP_074700194.1 or WP_083339491.1.
- H+ [extracellular space] + (R)-Pantothenate [extracellular space] ⇌ H+ [cytosol] + (R)-Pantothenate [cytosol]. Pantothenate reversible transport via proton symport, encoded by WP_074702746.1.
- H+ [extracellular space] + L-Proline [extracellular space] ⇌ H+ [cytosol] + L-Proline [cytosol]. L proline reversible transport via proton symport, encoded by WP_074700052.1 or WP_074700730.1 or WP_074703425.1.
- Sodium [extracellular space] + L-Proline [extracellular space] → Sodium [cytosol] + L-Proline [cytosol]. Na+/Proline-L symporter, encoded by WP_074700730.1.
- Spermidine [cytosol] + H+ [extracellular space] → H+ [cytosol] + Spermidine [extracellular space]. Spermidine transport out via proton antiport, encoded by WP_074702036.1.
- 2 H+ [extracellular space] + Succinate [extracellular space] → 2 H+ [cytosol] + Succinate [cytosol]. Succinate transport via proton symport (2 H), encoded by WP_083339741.1.
- H+ [extracellular space] + Succinate [extracellular space] ⇌ H+ [cytosol] + Succinate [cytosol]. Succinate transport via proton symport, encoded by WP_074702638.1 or WP_083339741.1.
- Urea [extracellular space] ⇌ Urea [cytosol]. Urea transport via facilitate diffusion, encoded by WP_074701934.1 or WP_074702019.1.
- H+ [extracellular space] + Xanthosine [extracellular space] ⇌ H+ [cytosol] + Xanthosine [cytosol]. Xanthosine transport in via proton symport, encoded by WP_074700029.1.